Pathway: 2-Oxocarboxylic acid metabolism - Paraperibacillus esterisolvens
KEGG pathway pest01210
Organism: Paraperibacillus esterisolvens (Prokaryotes > Bacteria > Bacilli > Paraperibacillus)
The steps and any description are KEGG's general ones. This genome's genes are matched to them by orthology.
Only part of this genome's gene assignments is listed here.
Class: Pathway map

Valine/isoleucine biosynthesis, pyruvate => valine / 2-oxobutanoate => isoleucine (module M00019, complete in this genome):
(1) Pyruvate => (S)-2-Acetolactate. (S)-2-Acetolactate + CO2 <=> 2 Pyruvate (R00226, EC 2.2.1.6). Catalysed by acetolactate synthase I/III small subunit: ilvN (V1501_15905).
(2) (S)-2-Acetolactate <=> 3-Hydroxy-3-methyl-2-oxobutanoic acid (R05071, EC 1.1.1.86). Catalysed by ketol-acid reductoisomerase: ilvC (V1501_15900).
(3) 3-Hydroxy-3-methyl-2-oxobutanoic acid => (R)-2,3-Dihydroxy-3-methylbutanoate. (R)-2,3-Dihydroxy-3-methylbutanoate + NADP+ <=> 3-Hydroxy-3-methyl-2-oxobutanoic acid + NADPH + H+ (R04440, EC 1.1.1.86). Catalysed by ketol-acid reductoisomerase: ilvC.
- Alternative to steps 2-3: (S)-2-Acetolactate => (R)-2,3-Dihydroxy-3-methylbutanoate. (R)-2,3-Dihydroxy-3-methylbutanoate + NADP+ <=> (S)-2-Acetolactate + NADPH + H+ (R04439, EC 1.1.1.86). Catalysed by ketol-acid reductoisomerase: ilvC.
(4) (R)-2,3-Dihydroxy-3-methylbutanoate => 3-Methyl-2-oxobutanoic acid. (R)-2,3-Dihydroxy-3-methylbutanoate <=> 3-Methyl-2-oxobutanoic acid + H2O (R04441, EC 4.2.1.9). Catalysed by dihydroxy-acid dehydratase: ilvD (V1501_13305).
(5) 3-Methyl-2-oxobutanoic acid <=> L-Valine. Reaction R01214.
(6) New starting compound: 2-Oxobutanoate => (S)-2-Aceto-2-hydroxybutanoate. Pyruvate + 2-Oxobutanoate <=> (S)-2-Aceto-2-hydroxybutanoate + CO2 (R08648, EC 2.2.1.6). Catalysed by acetolactate synthase I/III small subunit: ilvN.
(7) (S)-2-Aceto-2-hydroxybutanoate <=> (R)-3-Hydroxy-3-methyl-2-oxopentanoate (R05069, EC 1.1.1.86). Catalysed by ketol-acid reductoisomerase: ilvC.
(8) (R)-3-Hydroxy-3-methyl-2-oxopentanoate => (R)-2,3-Dihydroxy-3-methylpentanoate. (R)-2,3-Dihydroxy-3-methylpentanoate + NADP+ <=> (R)-3-Hydroxy-3-methyl-2-oxopentanoate + NADPH + H+ (R05068, EC 1.1.1.86). Catalysed by ketol-acid reductoisomerase: ilvC.
(9) (R)-2,3-Dihydroxy-3-methylpentanoate => (S)-3-Methyl-2-oxopentanoic acid. (R)-2,3-Dihydroxy-3-methylpentanoate <=> (S)-3-Methyl-2-oxopentanoic acid + H2O (R05070, EC 4.2.1.9). Catalysed by dihydroxy-acid dehydratase: ilvD.
(10) (S)-3-Methyl-2-oxopentanoic acid <=> L-Isoleucine. Reaction R02199.

Citrate cycle, first carbon oxidation, oxaloacetate => 2-oxoglutarate (module M00010, complete in this genome):
(1) Oxaloacetate + Acetyl-CoA => Citrate. Citrate + CoA <=> Acetyl-CoA + H2O + Oxaloacetate (R00351, EC 2.3.3.5). Catalysed by 2-methylcitrate synthase: citZ (V1501_16310).
(2) Citrate => Isocitrate. Citrate <=> cis-Aconitate + H2O (R01325, EC 4.2.1.3). Catalysed by aconitate hydratase A / 2-methylisocitrate dehydratase: acnA (V1501_10405). Then: Isocitrate <=> cis-Aconitate + H2O (R01900, EC 4.2.1.3). Catalysed by aconitate hydratase A / 2-methylisocitrate dehydratase: acnA. Alternatively: Citrate <=> Isocitrate (R01324, EC 4.2.1.3). Catalysed by aconitate hydratase A / 2-methylisocitrate dehydratase: acnA.
(3) Isocitrate => 2-Oxoglutarate. Isocitrate + NADP+ <=> Oxalosuccinate + NADPH + H+ (R01899, EC 1.1.1.42). Catalysed by isocitrate dehydrogenase: icd (V1501_16305). Then: Oxalosuccinate <=> 2-Oxoglutarate + CO2 (R00268, EC 1.1.1.42). Catalysed by isocitrate dehydrogenase: icd. Alternatively: Isocitrate + NADP+ <=> 2-Oxoglutarate + CO2 + NADPH + H+ (R00267, EC 1.1.1.42). Catalysed by isocitrate dehydrogenase: icd.

Leucine biosynthesis, 2-oxoisovalerate => 2-oxoisocaproate (module M00432, complete in this genome):
(1) 3-Methyl-2-oxobutanoic acid + Acetyl-CoA => alpha-Isopropylmalate. alpha-Isopropylmalate + CoA <=> Acetyl-CoA + 3-Methyl-2-oxobutanoic acid + H2O (R01213, EC 2.3.3.13). Catalysed by 2-isopropylmalate synthase: V1501_15895.
(2) alpha-Isopropylmalate => (2R,3S)-3-Isopropylmalate. alpha-Isopropylmalate <=> 2-Isopropylmaleate + H2O (R03968, EC 4.2.1.33). Catalysed by 3-isopropylmalate/(R)-2-methylmalate dehydratase large subunit: leuC (V1501_15885); 3-isopropylmalate/(R)-2-methylmalate dehydratase small subunit: leuD (V1501_15880). Then: (2R,3S)-3-Isopropylmalate <=> 2-Isopropylmaleate + H2O (R04001, EC 4.2.1.33). Catalysed by 3-isopropylmalate/(R)-2-methylmalate dehydratase large subunit: leuC; 3-isopropylmalate/(R)-2-methylmalate dehydratase small subunit: leuD.
(3) (2R,3S)-3-Isopropylmalate => 4-Methyl-2-oxopentanoate. (2R,3S)-3-Isopropylmalate + NAD+ <=> (2S)-2-Isopropyl-3-oxosuccinate + NADH + H+ (R04426, EC 1.1.1.85). Catalysed by 3-isopropylmalate dehydrogenase: leuB (V1501_15890). Then: 4-Methyl-2-oxopentanoate + CO2 <=> (2S)-2-Isopropyl-3-oxosuccinate (R01652). Non-enzymatic.

Isoleucine biosynthesis, pyruvate => 2-oxobutanoate (module M00535, partly present):
(1) Pyruvate => (R)-2-Methylmalate. Reaction R07399.
(2) (R)-2-Methylmalate => 2-Methylmaleate. (R)-2-Methylmalate <=> 2-Methylmaleate + H2O (R03896, EC 4.2.1.35). Catalysed by 3-isopropylmalate/(R)-2-methylmalate dehydratase large subunit: leuC; 3-isopropylmalate/(R)-2-methylmalate dehydratase small subunit: leuD.
(3) 2-Methylmaleate => D-erythro-3-Methylmalate. 2-Methylmaleate + H2O <=> D-erythro-3-Methylmalate (R03898, EC 4.2.1.35). Catalysed by 3-isopropylmalate/(R)-2-methylmalate dehydratase large subunit: leuC; 3-isopropylmalate/(R)-2-methylmalate dehydratase small subunit: leuD.
(4) D-erythro-3-Methylmalate => 2-Oxobutanoate. 2-Oxobutanoate + CO2 + NADH + H+ <=> D-erythro-3-Methylmalate + NAD+ (R00994, EC 1.1.1.85). Catalysed by 3-isopropylmalate dehydrogenase: leuB.

Further reactions:
- N-Acetyl-L-glutamate => N-Acetyl-L-glutamate 5-phosphate. ATP + N-Acetyl-L-glutamate <=> ADP + N-Acetyl-L-glutamate 5-phosphate (R02649, EC 2.7.2.8). Catalysed by acetylglutamate kinase: argB (V1501_05365).
- N-Acetyl-L-glutamate 5-phosphate => N-Acetyl-L-glutamate 5-semialdehyde. N-Acetyl-L-glutamate 5-semialdehyde + Orthophosphate + NADP+ <=> N-Acetyl-L-glutamate 5-phosphate + NADPH + H+ (R03443, EC 1.2.1.38). Catalysed by N-acetyl-gamma-glutamyl-phosphate reductase: argC (V1501_05355).
- L-Aspartate => 4-Phospho-L-aspartate. ATP + L-Aspartate <=> ADP + 4-Phospho-L-aspartate (R00480, EC 2.7.2.4). Catalysed by aspartate kinase: dapG (V1501_07655).
- 4-Phospho-L-aspartate => L-Aspartate 4-semialdehyde. L-Aspartate 4-semialdehyde + Orthophosphate + NADP+ <=> 4-Phospho-L-aspartate + NADPH + H+ (R02291, EC 1.2.1.11). Catalysed by aspartate-semialdehyde dehydrogenase: asd (V1501_07650).
- 2-Oxoglutarate => Succinyl-CoA. 2-Oxoglutarate + CoA + NAD+ <=> Succinyl-CoA + CO2 + NADH + H+ (R08549, EC 1.2.1.105). Catalysed by 2-oxoglutarate dehydrogenase E1 component: sucA (V1501_12980); 2-oxoglutarate dehydrogenase E2 component (dihydrolipoamide succinyltransferase): odhB (V1501_12975).
- 2-Oxoadipate => Glutaryl-CoA. 2-Oxoadipate + CoA + NAD+ <=> Glutaryl-CoA + CO2 + NADH + H+ (R01933, EC 1.2.1.-). Catalysed by 2-oxoglutarate dehydrogenase E2 component (dihydrolipoamide succinyltransferase): odhB.
- Pyruvate => Acetyl-CoA. Pyruvate + CoA + NAD+ <=> Acetyl-CoA + CO2 + NADH + H+ (R00209, EC 1.2.1.104). Catalysed by pyruvate dehydrogenase E1 component subunit alpha: pdhA (V1501_01845), pdhA (V1501_06555); pyruvate dehydrogenase E2 component (dihydrolipoyllysine-residue acetyltransferase): V1501_06565.
- alpha-Isopropylmalate => (2R,3S)-3-Isopropylmalate. (2R,3S)-3-Isopropylmalate <=> alpha-Isopropylmalate (R10170, EC 4.2.1.33). Catalysed by 3-isopropylmalate/(R)-2-methylmalate dehydratase large subunit: leuC; 3-isopropylmalate/(R)-2-methylmalate dehydratase small subunit: leuD.
- (2R,3S)-3-Isopropylmalate => 4-Methyl-2-oxopentanoate. (2R,3S)-3-Isopropylmalate + NAD+ <=> 4-Methyl-2-oxopentanoate + CO2 + NADH + H+ (R10052, EC 1.1.1.85). Catalysed by 3-isopropylmalate dehydrogenase: leuB.
- 2-(2'-Methylthio)ethylmalic acid <=> 3-(2'-Methylthio)ethylmalic acid (R08620, EC 4.2.1.170). Catalysed by 3-isopropylmalate/(R)-2-methylmalate dehydratase large subunit: leuC.
- 2-(3'-Methylthio)propylmalic acid <=> 3-(3'-Methylthio)propylmalic acid (R08624, EC 4.2.1.170). Catalysed by 3-isopropylmalate/(R)-2-methylmalate dehydratase large subunit: leuC.
- 2-(4'-Methylthio)butylmalic acid <=> 3-(4'-Methylthio)butylmalic acid (R08628, EC 4.2.1.170). Catalysed by 3-isopropylmalate/(R)-2-methylmalate dehydratase large subunit: leuC.
- 2-(5'-Methylthio)pentylmalic acid <=> 3-(5'-Methylthio)pentylmalic acid (R08634, EC 4.2.1.170). Catalysed by 3-isopropylmalate/(R)-2-methylmalate dehydratase large subunit: leuC.
- 2-(6'-Methylthio)hexylmalic acid <=> 3-(6'-Methylthio)hexylmalic acid (R08641, EC 4.2.1.170). Catalysed by 3-isopropylmalate/(R)-2-methylmalate dehydratase large subunit: leuC.
- 2-(7'-Methylthio)heptylmalic acid <=> 3-(7'-Methylthio)heptylmalic acid (R08645, EC 4.2.1.170). Catalysed by 3-isopropylmalate/(R)-2-methylmalate dehydratase large subunit: leuC.

Modules complete in this genome:
- Valine/isoleucine biosynthesis, pyruvate => valine / 2-oxobutanoate => isoleucine (M00019)
- Ornithine biosynthesis, glutamate => ornithine (M00028)
- Citrate cycle, first carbon oxidation, oxaloacetate => 2-oxoglutarate (M00010)
- Citrate cycle, second carbon oxidation, 2-oxoglutarate => oxaloacetate (M00011)
- Leucine biosynthesis, 2-oxoisovalerate => 2-oxoisocaproate (M00432)
